Pyruvate metabolism in Streptococcus uberis
Subsystem of 1349.244 (emmamglass/Bacterial_Pathogens_GENRE_Database), a genome-scale metabolic model of Streptococcus uberis. It holds 10 reactions and 21 genes.
The model file names no subsystems; reactions are grouped by the subsystem or pathway that their identifiers have in BiGG, VMH, KEGG or MetaCyc, so a group may be only a fragment of its pathway.
Identifiers like scd:Spica_1756 are KEGG genes, often of other species, which seem to stand in for this genome's matching genes.

1. (R)-S-Lactoylglutathione methylglyoxal-lyase (isomerizing) (rxn38132_c), EC 4.4.1.5
   (R)-S-Lactoylglutathione ⇌ GSH + 2-Oxopropanal  (cytosol)
   Genes: scd:Spica_1756 or sub:SUB0566 or sub:SUB0526 or sub:SUB0452

2. Glyoxalase Ii (rxn33079_c), EC 3.1.2.6
   H2O + (R)-S-Lactoylglutathione ⇌ D-Lactate + GSH + H+  (cytosol)
   Genes: aad:TC41_0510 or sub:SUB0625 or erm:EYR00_07515 or ccb:Clocel_2069 or phx:KGNDJEFE_00345 or fac:FACI_IFERC01G0186

3. 'malic' enzyme (rxn37872_c), EC 1.1.1.38, 1.1.1.39
   L-Malate + NAD ⇌ NADH + CO2 + Pyruvate  (cytosol)
   Genes: sub:SUB0825

4. NTP:pyruvate O2-phosphotransferase (rxn01667_c), EC 2.7.1.40
   NTP + Pyruvate ⇌ NDP + Phosphoenolpyruvate + H+  (cytosol)
   Genes: pom:MED152_08180 or sub:SUB1000 or abi:Aboo_0946

5. Phosphoenolpyruvate Carboxylase (rxn32421_c), EC 4.1.1.31
   H2O + CO2 + Phosphoenolpyruvate ⇌ Phosphate + Oxaloacetate + H+  (cytosol)
   Genes: sub:SUB0602

6. Oxaloacetate Carboxy-Lyase (Pyruvate-Forming) (rxn00162_c), EC 1.1.1.38, 1.1.1.40, 4.1.1.112
   Oxaloacetate + H+ → CO2 + Pyruvate  (cytosol)
   Genes: sub:SUB1584

7. Ppdk (rxn20655_c), EC 2.7.9.1
   ATP + Phosphate + Pyruvate → PPi + AMP + Phosphoenolpyruvate + 2 H+  (cytosol)
   Genes: sub:SUB1519

8. Pyruvate Formate Lyase (rxn34258_c), EC 2.3.1.54
   CoA + Pyruvate ⇌ Acetyl-CoA + Formate  (cytosol)
   Genes: sub:SUB1568 or sub:SUB0160

9. Acetyl-CoA:propanoate CoA-transferase (rxn00677_c), EC 2.8.3.1
   Propionate + Acetyl-CoA ⇌ Acetate + Propionyl-CoA  (cytosol)
   Genes: sub:SUB1801

10. Acylphosphatase (rxn34196_c), EC 3.6.1.7
   H2O + Acetylphosphate → Phosphate + Acetate + H+  (cytosol)
   Genes: sub:SUB0394

Genes: scd:Spica_1756, sub:SUB0566, sub:SUB0526, sub:SUB0452, pom:MED152_08180, sub:SUB1000, abi:Aboo_0946, aad:TC41_0510, sub:SUB0625, erm:EYR00_07515, ccb:Clocel_2069, phx:KGNDJEFE_00345, fac:FACI_IFERC01G0186, sub:SUB1584, sub:SUB1519, sub:SUB1568, sub:SUB0160, sub:SUB0825, sub:SUB0602, sub:SUB1801, sub:SUB0394